Phenylpropanoid biosynthesis in Yersinia kristensenii
Subsystem of 28152.31 (emmamglass/ProbioticsAndWomensHealth), a genome-scale metabolic model of Yersinia kristensenii. It holds 3 reactions and 2 genes.
The model file names no subsystems; reactions are grouped by the subsystem or pathway that their identifiers have in BiGG, VMH, KEGG or MetaCyc, so a group may be only a fragment of its pathway.
Gene identifiers with a prefix, such as now:GBF35_11770, appear to be sequence matches in KEGG and can belong to other species.

reaction | equation | compartment | EC | gene rule | PMID
rxn33569_c: Beta-D-Glucosyl-2-Coumarinate Glucohydrolase | beta-D-Glucosyl-2-coumarinate + H2O <-> 2-Coumarinate + beta-D-Glucose | cytosol | 3.2.1.21 | now:GBF35_11770 | -
rxn02118_c: phenylacrylic acid decarboxylase | 4-Coumarate + H+ -> 4-Vinylphenol + CO2 | cytosol | 4.1.1.- | yfr:AW19_1885 | -
rxn02415_c: rxn02415 | Caffeate + H+ -> 3,4-Dihydroxystyrene + CO2 | cytosol | 4.1.1.- | yfr:AW19_1885 | -